One subsystem of Gut microbiome atlas model msp_0211, a genome-scale metabolic model of Mediterranea massiliensis (metagenomic species pangenome msp_0211): 10 reactions.
The model file names no subsystems; reactions are grouped by the subsystem or pathway that their identifiers have in BiGG, VMH, KEGG or MetaCyc, so a group may be only a fragment of its pathway.

reaction | equation | compartment | EC | gene rule | PMID
ATP:pyridoxal 5'-phosphotransferase | ATP + Pyridoxal → ADP + Pyridoxal phosphate | cytosol | 2.7.1.35 | - | -
Pyridoxine:NADP+ 4-oxidoreductase | NADPH + H+ + Pyridoxal → NADP + Pyridoxol | cytosol | 1.1.1.65 | - | -
ATP:pyridoxal 5'-phosphotransferase | ATP + Pyridoxol → ADP + Pyridoxine phosphate | cytosol | 2.7.1.35 | - | -
ATP:pyridoxal 5'-phosphotransferase | ATP + PM → ADP + Pyridoxamine phosphate | cytosol | 2.7.1.35 | - | -
4-phospho-D-erythronate:NAD+ 2-oxidoreductase | NAD + 4-Phosphoerythronate ⇌ NADH + H+ + 2-Oxo-3-hydroxy-4-phosphobutanoate | cytosol | 1.1.1.290 | - | -
O-Phospho-4-hydroxy-L-threonine:2-oxoglutarate aminotransferase | 2-Oxoglutarate + 4-(Phosphonooxy)-threonine ⇌ L-Glutamate + 2-Oxo-3-hydroxy-4-phosphobutanoate | cytosol | 2.6.1.52 | - | -
O-Phospho-4-hydroxy-L-threonine phospho-lyase (adding water) | H2O + 4-(Phosphonooxy)-threonine → Phosphate + H+ + 4-Hydroxy-L-threonine | cytosol | 4.2.3.1 | - | -
NAD-dependent threonine 4-phosphate dehydrogenase | NAD + 4-(Phosphonooxy)-threonine ⇌ NADH + H+ + 2-Amino-3-oxo-4-phosphonooxybutyrate | cytosol | 1.1.1.262 | - | -
rxn05116 | H+ + 2-Amino-3-oxo-4-phosphonooxybutyrate → CO2 + 3-Amino-2-oxopropyl phosphate | cytosol | - | - | -
pyridoxine 5'-phosphate synthase | 1-deoxy-D-xylulose5-phosphate + 3-Amino-2-oxopropyl phosphate → 2 H2O + Phosphate + 2 H+ + Pyridoxine phosphate | cytosol | 2.6.99.2 | - | -

Subsystem: Vitamin B6 metabolism